One subsystem of 249188.3 (emmamglass/ProbioticsAndWomensHealth), a genome-scale metabolic model of Parahaemophilus pittmaniae: 6 reactions and 14 genes.
The model file names no subsystems; reactions are grouped by the subsystem or pathway that their identifiers have in BiGG, VMH, KEGG or MetaCyc, so a group may be only a fragment of its pathway.
Gene identifiers with a prefix, such as hpit:NCTC13334_00727, appear to be sequence matches in KEGG and can belong to other species.

1. ATP:carbamate phosphotransferase, EC 2.7.2.2
   Carbamate + ATP <=> ADP + Carbamoylphosphate  (cytosol)
   Genes: hpit:NCTC13334_00727 or hpit:NCTC13334_00729 or haxi:HAALTHF_04080n or hpit:NCTC13334_00794

2. Hydroxylamine Reductase (Nadh), EC 1.7.1.10, 1.7.99.1
   Hydroxylamine + NADH + 2 H+ => H2O + NAD + NH3  (cytosol)
   Genes: hpit:NCTC13334_00792

3. ammonia:ferricytochrome-c oxidoreductase, EC 1.7.2.2
   NH3 + 6 Cytochrome c3+ + 2 H2O <=> Nitrite + 6 Cytochrome c2+ + 7 H+  (cytosol)
   Genes: cbra:A6J81_15195 or daf:Desaf_1049 or cie:AN232_02450 or prag:EKN56_20175 or hpit:NCTC13334_00029 or dmt:DESME_10930 or hpit:NCTC13334_00033

4. ammonium-hydroxide:NADP+ oxidoreductase, EC 1.7.1.4
   3 NADH + 4 H+ + Nitrite => NH4OH + H2O + 3 NAD  (cytosol)
   Genes: vfu:vfu_A01564

5. Nitrite Reductase (No-Forming), EC 1.7.2.1
   H+ + Nitrite + Cytochrome c2+ <=> NO + H2O + Cytochrome c3+  (cytosol)
   Genes: hpit:NCTC13334_01960

6. Nitric-Oxide:Oxidized Azurin Oxidoreductase, EC 1.7.2.1
   Oxidized azurin + H2O + NO <=> Reduced azurin + H+ + Nitrite  (cytosol)
   Genes: hpit:NCTC13334_01960

Genes: cbra:A6J81_15195, daf:Desaf_1049, cie:AN232_02450, prag:EKN56_20175, hpit:NCTC13334_00029, dmt:DESME_10930, hpit:NCTC13334_00033, hpit:NCTC13334_00727, hpit:NCTC13334_00729, haxi:HAALTHF_04080n, hpit:NCTC13334_00794, hpit:NCTC13334_00792, vfu:vfu_A01564, hpit:NCTC13334_01960

Subsystem: Nitrogen metabolism